One subsystem of Path2Models BMID000000140583, a genome-scale metabolic model of Burkholderia mallei (strain SAVP1): 41 reactions and 77 genes.
The model assigns no subsystems; reactions are grouped by the KEGG pathway of their KEGG reaction, so a group may be only a fragment of its pathway. Arrows are two-way because the pipeline did not curate directions.

1. D-fructose-1,6-bisphosphate D-glyceraldehyde-3-phosphate-lyase (glycerone-phosphate-forming), EC 4.1.2.13
   D-fructofuranose 1,6-bisphosphate(4-) <=> D-glyceraldehyde 3-phosphate + glycerone phosphate  (intracellular)
   Genes: BMASAVP1_A0594 or MetaCyc_GHFL_595_MONOMER

2. D-glyceraldehyde-3-phosphate:NAD+ oxidoreductase (phosphorylating), EC 1.2.1.12, 1.2.1.13, 1.2.1.59
   H(+) + NADH(2-) + 3-phosphonato-D-glyceroyl phosphate(4-) <=> D-glyceraldehyde 3-phosphate + NAD(+) + phosphate  (intracellular)
   Genes: BMASAVP1_A0388 or MetaCyc_GHFL_389_MONOMER

3. D-glyceraldehyde-3-phosphate aldose-ketose-isomerase, EC 5.3.1.1
   glycerone phosphate <=> D-glyceraldehyde 3-phosphate  (intracellular)
   Genes: BMASAVP1_A1127 or MetaCyc_GHFL_1128_MONOMER

4. D-glyceraldehyde-3-phosphate:NADP+ oxidoreductase (phosphorylating), EC 1.2.1.13, 1.2.1.59
   H(+) + 3-phosphonato-D-glyceroyl phosphate(4-) + NADPH <=> NADP(+) + D-glyceraldehyde 3-phosphate + phosphate  (intracellular)
   Genes: BMASAVP1_A0388 or MetaCyc_GHFL_5294_MONOMER

5. D-glyceraldehyde-3-phosphate:ferredoxin oxidoreductase, EC 1.2.7.5, 1.2.7.6
   2 H(+) + 3-phospho-D-glycerate + 2 reduced ferredoxin <=> 2 oxidized ferredoxin + H2O + D-glyceraldehyde 3-phosphate  (intracellular)

6. pyruvate:ferredoxin 2-oxidoreductase (CoA-acetylating), EC 1.2.7.-, 1.2.7.1
   H(+) + CO(2) + reduced ferredoxin + acetyl-CoA(4-) <=> CoA + oxidized ferredoxin + pyruvate  (intracellular)
   Genes: BMASAVP1_1033 or BMASAVP1_1634 or BMASAVP1_A1496 or BMASAVP1_A2228 or BMASAVP1_A2229 or BMASAVP1_A2230

7. pyruvate:thiamin diphosphate acetaldehydetransferase (decarboxylating), EC 1.2.4.1, 2.2.1.6, 4.1.1.1
   H(+) + H(+) + pyruvate + Thiamine diphosphate <=> CO(2) + 2-Hydroxyethyl-ThPP  (intracellular)
   Genes: BMASAVP1_1634 or BMASAVP1_A2230 or BMASAVP1_1390 or BMASAVP1_A1113 or BMASAVP1_A1114 or BMASAVP1_A3316 or BMASAVP1_1033 or BMASAVP1_A1496 or BMASAVP1_A2228 or BMASAVP1_A2229 or MetaCyc_GHFL_5259_MONOMER or MetaCyc_GHFL_2230_MONOMER or MetaCyc_GHFL_4566_MONOMER

8. R03270, EC 1.2.4.1
   H(+) + [Dihydrolipoyllysine-residue acetyltransferase] S-acetyldihydrolipoyllysine + Thiamine diphosphate <=> 2-Hydroxyethyl-ThPP + Enzyme N6-(lipoyl)lysine  (intracellular)
   Genes: BMASAVP1_1634 or BMASAVP1_A2230 or BMASAVP1_1033 or BMASAVP1_A1496 or BMASAVP1_A2228 or BMASAVP1_A2229

9. enzyme N6-(dihydrolipoyl)lysine:NAD+ oxidoreductase, EC 1.8.1.4
   H(+) + NADH(2-) + Enzyme N6-(lipoyl)lysine <=> dihydrolipoylprotein + NAD(+)  (intracellular)
   Genes: BMASAVP1_1033 or BMASAVP1_A1496 or BMASAVP1_A2228 or BMASAVP1_A1497 or BMASAVP1_A1498 or BMASAVP1_1034 or BMASAVP1_1035 or BMASAVP1_1036 or BMASAVP1_1634 or BMASAVP1_A2229 or BMASAVP1_A2230

10. acetyl-CoA:enzyme N6-(dihydrolipoyl)lysine S-acetyltransferase, EC 2.3.1.12
   dihydrolipoylprotein + acetyl-CoA(4-) <=> CoA + [Dihydrolipoyllysine-residue acetyltransferase] S-acetyldihydrolipoyllysine  (intracellular)
   Genes: BMASAVP1_A2229 or BMASAVP1_1033 or BMASAVP1_1634 or BMASAVP1_A1496 or BMASAVP1_A2228 or BMASAVP1_A2230

11. Acetaldehyde:NAD+ oxidoreductase, EC 1.17.1.4, 1.2.1.18, 1.2.1.19, 1.2.1.21, 1.2.1.22, 1.2.1.24, 1.2.1.28, 1.2.1.3, 1.2.1.31, 1.2.1.32, 1.2.1.36, 1.2.1.39, 1.2.1.41, 1.2.1.46, 1.2.1.47, 1.2.1.48, 1.2.1.5, 1.2.1.69, 1.2.1.8, 1.5.1.12
   H2O + acetaldehyde + NAD(+) <=> 2 H(+) + NADH(2-) + acetate  (intracellular)
   Genes: BMASAVP1_0311 or BMASAVP1_0566 or BMASAVP1_A1793 or BMASAVP1_A2278 or BMASAVP1_A3320 or MetaCyc_GHFL_4166_MONOMER or MetaCyc_GHFL_4720_MONOMER or MetaCyc_GHFL_4922_MONOMER or MetaCyc_GHFL_647_MONOMER or MetaCyc_GHFL_2278_MONOMER or MetaCyc_GHFL_3319_MONOMER

12. Acetate:CoA ligase (ADP-forming), EC 6.2.1.13
   CoA + acetate + ATP <=> acetyl-CoA(4-) + ADP + phosphate  (intracellular)
   Genes: BMASAVP1_1554 or BMASAVP1_0788 or BMASAVP1_A1317

13. Acetate:CoA ligase (AMP-forming), EC 6.2.1.1
   diphosphate(3-) + AMP + acetyl-CoA(4-) <=> CoA + acetate + ATP  (intracellular)
   Genes: BMASAVP1_0788 or BMASAVP1_A1317 or BMASAVP1_1554 or MetaCyc_GHFL_1318_MONOMER or MetaCyc_GHFL_4319_MONOMER

14. Acetaldehyde:NADP+ oxidoreductase, EC 1.2.1.3, 1.2.1.4, 1.2.1.5
   H2O + NADP(+) + acetaldehyde <=> 2 H(+) + acetate + NADPH  (intracellular)
   Genes: BMASAVP1_0311 or BMASAVP1_0566 or BMASAVP1_A1793 or BMASAVP1_A2278 or BMASAVP1_A3320

15. ethanol:NAD+ oxidoreductase, EC 1.1.1.1, 1.1.1.6, 1.1.1.71, 1.1.1.78
   H(+) + NADH(2-) + acetaldehyde <=> ethanol + NAD(+)  (intracellular)
   Genes: BMASAVP1_1300 or BMASAVP1_1333 or BMASAVP1_A0622 or MetaCyc_GHFL_3639_MONOMER or MetaCyc_GHFL_1436_MONOMER

16. Ethanol:NADP+ oxidoreductase, EC 1.1.1.1, 1.1.1.184, 1.1.1.191, 1.1.1.2, 1.1.1.21, 1.1.1.215, 1.1.1.263, 1.1.1.265, 1.1.1.283, 1.1.1.71, 1.1.1.72, 1.1.1.79, 1.1.1.91
   H(+) + NADPH + acetaldehyde <=> ethanol + NADP(+)  (intracellular)
   Genes: BMASAVP1_1300 or BMASAVP1_1333 or BMASAVP1_A0622

17. ethanol:cytochrome c oxidoreductase, EC 1.1.2.8
   2 H(+) + 2 ferrocytochrome c + acetaldehyde <=> 2 ferricytochrome c + ethanol  (intracellular)
   Genes: BMASAVP1_1300 or BMASAVP1_1333 or BMASAVP1_A0622

18. ethanol:cytochrome c oxidoreductase, EC 1.1.2.7
   2 H(+) + 2 a reduced cytochrome cL + acetaldehyde <=> ethanol + 2 Cytochrome cL  (intracellular)
   Genes: BMASAVP1_1300 or BMASAVP1_1333 or BMASAVP1_A0622

19. (S)-Lactate:NAD+ oxidoreductase, EC 1.1.1.27
   H(+) + NADH(2-) + pyruvate <=> (S)-lactate + NAD(+)  (intracellular)
   Genes: BMASAVP1_1563

20. GTP:oxaloacetate carboxy-lyase (adding GTP;phosphoenolpyruvate-forming), EC 4.1.1.32
   H(+) + oxaloacetate + GTP <=> CO(2) + GDP(2-) + phosphoenolpyruvate  (intracellular)
   Genes: BMASAVP1_A1250 or BMASAVP1_A2286 or MetaCyc_GHFL_1251_MONOMER

21. ITP:oxaloacetate carboxy-lyase (adding ITP; phosphoenolpyruvate-forming), EC 4.1.1.32, 4.1.1.49
   H(+) + CO(2) + phosphoenolpyruvate + IDP <=> ITP(3-) + oxaloacetate  (intracellular)
   Genes: BMASAVP1_A1250 or BMASAVP1_A2286

22. ATP:oxaloacetate carboxy-lyase (transphosphorylating;phosphoenolpyruvate-forming), EC 4.1.1.49
   CO(2) + ADP + phosphoenolpyruvate <=> ATP + oxaloacetate  (intracellular)
   Genes: BMASAVP1_A1250 or BMASAVP1_A2286

23. ATP:pyruvate 2-O-phosphotransferase, EC 2.7.1.40
   pyruvate + ATP <=> H(+) + ADP + phosphoenolpyruvate  (intracellular)
   Genes: BMASAVP1_A0593 or BMASAVP1_A1838 or BMASAVP1_A2035 or MetaCyc_GHFL_594_MONOMER

24. 2-phospho-D-glycerate hydro-lyase (phosphoenolpyruvate-forming), EC 4.2.1.11
   H2O + phosphoenolpyruvate <=> 2-phospho-D-glycerate  (intracellular)
   Genes: BMASAVP1_A2193 or MetaCyc_GHFL_2193_MONOMER

25. 2-Phospho-D-glycerate 2,3-phosphomutase, EC 5.4.2.1, 5.4.2.4
   3-phospho-D-glycerate <=> 2-phospho-D-glycerate  (intracellular)
   Genes: BMASAVP1_A0181 or BMASAVP1_A0263 or BMASAVP1_A1155 or MetaCyc_GHFL_4958_MONOMER or MetaCyc_GHFL_264_MONOMER or MetaCyc_GHFL_1156_MONOMER or MetaCyc_GHFL_2322_MONOMER or MetaCyc_GHFL_182_MONOMER

26. ATP:D-fructose-6-phosphate 1-phosphotransferase, EC 2.7.1.11
   H(+) + D-fructofuranose 1,6-bisphosphate(4-) + ADP <=> ATP + beta-D-fructofuranose 6-phosphate(2-)  (intracellular)
   Genes: BMASAVP1_1282 or BMASAVP1_A2618 or MetaCyc_GHFL_4812_MONOMER or MetaCyc_GHFL_4813_MONOMER

27. D-Fructose-1,6-bisphosphate 1-phosphohydrolase, EC 3.1.3.11
   H2O + D-fructofuranose 1,6-bisphosphate(4-) <=> beta-D-fructofuranose 6-phosphate(2-) + phosphate  (intracellular)
   Genes: BMASAVP1_A2618 or BMASAVP1_1282 or MetaCyc_GHFL_2618_MONOMER

28. alpha-D-Glucose 6-phosphate ketol-isomerase, EC 5.3.1.9
   beta-D-fructofuranose 6-phosphate(2-) <=> alpha-D-glucose 6-phosphate(2-)  (intracellular)
   Genes: BMASAVP1_A1942 or MetaCyc_GHFL_1942_MONOMER

29. alpha-D-Glucose 1-phosphate 1,6-phosphomutase, EC 5.4.2.10, 5.4.2.2, 5.4.2.5, 5.4.2.6, 5.4.2.8
   alpha-D-glucose 6-phosphate(2-) <=> alpha-D-glucose 1-phosphate(2-)  (intracellular)
   Genes: BMASAVP1_A0716 or MetaCyc_GHFL_717_MONOMER

30. alpha-D-Glucose 6-phosphate ketol-isomerase, EC 5.1.3.15, 5.3.1.9
   alpha-D-glucose 6-phosphate(2-) <=> beta-D-glucose 6-phosphate(2-)  (intracellular)
   Genes: BMASAVP1_A1942

31. D-glucose-6-phosphate aldose-ketose-isomerase, EC 5.3.1.9
   beta-D-fructofuranose 6-phosphate(2-) <=> beta-D-glucose 6-phosphate(2-)  (intracellular)
   Genes: BMASAVP1_A1942 or MetaCyc_GHFL_1942_MONOMER

32. ATP:beta-D-glucose 6-phosphotransferase, EC 2.7.1.1, 2.7.1.2
   H(+) + beta-D-glucose 6-phosphate(2-) + ADP <=> beta-D-glucose + ATP  (intracellular)
   Genes: BMASAVP1_A0778 or MetaCyc_GHFL_779_MONOMER

33. Polyphosphate:D-glucose 6-phosphotransferase, EC 2.7.1.63
   beta-D-glucose + an oligophosphate <=> an oligophosphate + beta-D-glucose 6-phosphate(2-)  (intracellular)
   Genes: BMASAVP1_A0778

34. Polyphosphate:D-glucose 6-phosphotransferase, EC 2.7.1.63
   an oligophosphate + alpha-D-glucose <=> an oligophosphate + alpha-D-glucose 6-phosphate(2-)  (intracellular)
   Genes: BMASAVP1_A0778

35. ATP:alpha-D-glucose 6-phosphotransferase, EC 2.7.1.1, 2.7.1.2
   H(+) + alpha-D-glucose 6-phosphate(2-) + ADP <=> ATP + alpha-D-glucose  (intracellular)
   Genes: BMASAVP1_A0778

36. alpha-D-Glucose 6-phosphate phosphohydrolase, EC 3.1.3.9
   H2O + alpha-D-glucose 6-phosphate(2-) <=> phosphate + alpha-D-glucose  (intracellular)
   Genes: BMASAVP1_A0778

37. ADP:D-glucose 6-phosphotransferase, EC 2.7.1.147
   H(+) + AMP + alpha-D-glucose 6-phosphate(2-) <=> ADP + alpha-D-glucose  (intracellular)
   Genes: BMASAVP1_A0778

38. D-glucose 1-epimerase, EC 5.1.3.3
   beta-D-glucose <=> alpha-D-glucose  (intracellular)

39. ADP:D-glucose 6-phosphotransferase, EC 2.7.1.147
   H(+) + AMP + beta-D-glucose 6-phosphate(2-) <=> beta-D-glucose + ADP  (intracellular)
   Genes: BMASAVP1_A0778

40. ADP:D-fructose-6-phosphate 1-phosphotransferase, EC 2.7.1.146
   H(+) + AMP + D-fructofuranose 1,6-bisphosphate(4-) <=> ADP + beta-D-fructofuranose 6-phosphate(2-)  (intracellular)
   Genes: BMASAVP1_1282 or BMASAVP1_A2618

41. ATP:3-phospho-D-glycerate 1-phosphotransferase, EC 2.7.2.3
   3-phosphonato-D-glyceroyl phosphate(4-) + ADP <=> 3-phospho-D-glycerate + ATP  (intracellular)
   Genes: BMASAVP1_A0591 or MetaCyc_GHFL_592_MONOMER

Subsystem: Glycolysis / Gluconeogenesis